AGORA 1.03 Bacillus altitudinis 41KF2b: Cholesterol metabolism
Organism: Bacillus altitudinis 41KF2b
4 reactions and 5 genes.

- Dimethylallyl diphosphate + Isopentenyl diphosphate => Geranyl diphosphate + Diphosphate in the cytosol. Dimethylallyltranstransferase (EC 2.5.1.1), encoded by unknown genes and g.239788.CDS.2343.
- Geranyl diphosphate + Isopentenyl diphosphate => Farnesyl diphosphate + Diphosphate in the cytosol. Geranyltranstransferase (EC 2.5.1.10), encoded by unknown genes and g.239788.CDS.2343 and unknown gene) or g.239788.CDS.2343.
- Farnesyl diphosphate + Isopentenyl diphosphate => 2-trans,6-trans,10-trans-geranylgeranyl diphosphate(3-) + Diphosphate in the cytosol. Farnesyltranstransferase (EC 2.5.1.29), encoded by g.239788.CDS.1998 or g.239788.CDS.2667 or g.239788.CDS.23.
- Farnesyl diphosphate + Isopentenyl diphosphate => Diphosphate + trans,trans,cis-Geranylgeranyl diphosphate in the cytosol. Farnesyltranstransferase (Trans, Trans, Cis-Geranylgeranyl Diphosphate-Generating) (EC 2.5.1.-), encoded by g.239788.CDS.484.